AGORA 1.03 Prevotella disiens JCM 6334 = ATCC 29426: Lysine metabolism
Organism: Prevotella disiens JCM 6334 = ATCC 29426
7 reactions and 4 genes.

- LL-2,6-Diaminoheptanedioate + 2-Oxoglutarate <-> L-glutamate(1-) + H2O + H+ + 2,3,4,5-Tetrahydrodipicolinate in the cytosol. L,L-diaminopimelate aminotransferase, no gene assigned.
- N2-Acetyl-L-aminoadipyl-delta-phosphate + NADPH -> N2-Acetyl-L-aminoadipate semialdehyde + NADP+ + phosphate in the cytosol. Lysine biosynthesis AAA pathway 2/AcetylCoA to Lysine, encoded by g.208292.CDS.642.
- LL-2,6-Diaminoheptanedioate <-> meso-2,6-Diaminoheptanedioate in the cytosol. diaminopimelate epimerase (EC 5.1.1.7), no gene assigned.
- meso-2,6-Diaminoheptanedioate + H+ -> CO2 + L-lysinium(1+) in the cytosol. diaminopimelate decarboxylase (EC 4.1.1.20), encoded by g.208292.CDS.521.
- L-Aspartate 4-semialdehyde + pyruvate -> 2,3-Dihydrodipicolinate + 2 H2O + H+ in the cytosol. dihydrodipicolinate synthase, encoded by g.208292.CDS.2120.
- 2,3-Dihydrodipicolinate + H+ + NADPH -> NADP+ + 2,3,4,5-Tetrahydrodipicolinate in the cytosol. dihydrodipicolinate reductase (NADPH) (EC 1.3.1.26), encoded by g.208292.CDS.1394.
- L-2-Amino-6-oxopimelate -> H2O + H+ + 2,3,4,5-Tetrahydrodipicolinate in the cytosol. L-2-Amino-6-oxopimelate conversion to 2,3,4,5-Tetrahydrodipicolinate (spontaneous), encoded by unknown gene.

Genes: g.208292.CDS.642, g.208292.CDS.521, g.208292.CDS.1394, g.208292.CDS.2120